Biosynthesis of nucleotide sugars - Alexandromys fortis (reed vole)
KEGG pathway mfot01250
Organism: Alexandromys fortis (reed vole) (Eukaryotes > Animals > Mammals > Rodents)
Projected from a reference pathway through KEGG orthologs, so not all of it need apply to this organism.
Class: Pathway map

[CMP-Neu5Ac/Neu5Gc biosynthesis, animals, UDP-GlcNAc => CMP-Neu5Ac => CMP-Neu5Gc (module M00955, complete in this genome)]
1) UDP-N-acetyl-alpha-D-glucosamine => N-Acetyl-D-mannosamine. UDP-N-acetyl-alpha-D-glucosamine + H2O <=> N-Acetyl-D-mannosamine + UDP (R00414, EC 3.2.1.183). Catalysed by bifunctional UDP-N-acetylglucosamine 2-epimerase / N-acetylmannosamine kinase: Gne (126509927).
2) N-Acetyl-D-mannosamine => N-Acetyl-D-mannosamine 6-phosphate. ATP + N-Acetyl-D-mannosamine <=> ADP + N-Acetyl-D-mannosamine 6-phosphate (R02705, EC 2.7.1.60). Catalysed by bifunctional UDP-N-acetylglucosamine 2-epimerase / N-acetylmannosamine kinase: Gne.
3) N-Acetyl-D-mannosamine 6-phosphate => N-Acetylneuraminate 9-phosphate. N-Acetylneuraminate 9-phosphate + Orthophosphate <=> N-Acetyl-D-mannosamine 6-phosphate + Phosphoenolpyruvate + H2O (R04435, EC 2.5.1.56, 2.5.1.57). Catalysed by sialic acid synthase: Nans (126509881).
4) N-Acetylneuraminate 9-phosphate => N-Acetylneuraminate. N-Acetylneuraminate 9-phosphate + H2O <=> N-Acetylneuraminate + Orthophosphate (R01805, EC 3.1.3.29). Catalysed by N-acylneuraminate-9-phosphatase: Nanp (126494646).
5) N-Acetylneuraminate <=> CMP-N-acetylneuraminate. CTP + N-Acetylneuraminate <=> Diphosphate + CMP-N-acetylneuraminate (R01117, EC 2.7.7.43). Catalysed by N-acylneuraminate/3-deoxy-D-glycero-D-galacto-nononate cytidylyltransferase: Cmas (126497321).
6) CMP-N-acetylneuraminate <=> CMP-N-glycoloylneuraminate. CMP-N-acetylneuraminate + 2 Ferrocytochrome b5 + Oxygen + 2 H+ <=> CMP-N-glycoloylneuraminate + 2 Ferricytochrome b5 + H2O (R01115, EC 1.14.18.2). Catalysed by CMP-N-acetylneuraminate monooxygenase: 126501495.

[UDP-GlcNAc biosynthesis, eukaryotes, Fru-6P => UDP-GlcNAc (module M00892, complete in this genome)]
1) D-Fructose 6-phosphate => D-Glucosamine 6-phosphate. L-Glutamine + D-Fructose 6-phosphate <=> L-Glutamate + D-Glucosamine 6-phosphate (R00768, EC 2.6.1.16). Catalysed by glutamine---fructose-6-phosphate transaminase (isomerizing): Gfpt2 (126511403), Gfpt1 (126515598).
2) D-Glucosamine 6-phosphate => N-Acetyl-D-glucosamine 6-phosphate. Acetyl-CoA + D-Glucosamine 6-phosphate <=> CoA + N-Acetyl-D-glucosamine 6-phosphate (R02058, EC 2.3.1.4). Catalysed by glucosamine-phosphate N-acetyltransferase: Gnpnat1 (126513821).
3) N-Acetyl-D-glucosamine 6-phosphate <=> N-Acetyl-alpha-D-glucosamine 1-phosphate (R08193, EC 5.4.2.3). Catalysed by phosphoacetylglucosamine mutase: Pgm3 (126486591).
4) N-Acetyl-alpha-D-glucosamine 1-phosphate => UDP-N-acetyl-alpha-D-glucosamine. UTP + N-Acetyl-alpha-D-glucosamine 1-phosphate <=> Diphosphate + UDP-N-acetyl-alpha-D-glucosamine (R00416, EC 2.7.7.23). Catalysed by UDP-N-acetylglucosamine/UDP-N-acetylgalactosamine diphosphorylase: Uap1l1 (126509403), Uap1 (126511198).

[UDP-Glc biosynthesis, Glc => UDP-Glc (module M00549, complete in this genome)]
1) alpha-D-Glucose => alpha-D-Glucose 6-phosphate. ATP + alpha-D-Glucose <=> ADP + alpha-D-Glucose 6-phosphate (R01786, EC 2.7.1.1, 2.7.1.2). Catalysed by hexokinase: Hk1 (126499267), Hkdc1 (126499285), Hk3 (126503029), Hk2 (126515347); glucokinase: Gck (126500978).
2) alpha-D-Glucose 6-phosphate => D-Glucose 1-phosphate. D-Glucose 1-phosphate <=> alpha-D-Glucose 6-phosphate (R00959, EC 5.4.2.2). Catalysed by phosphoglucomutase: Pgm1 (126497918); phosphoglucomutase / phosphopentomutase: Pgm2 (126506384).
3) D-Glucose 1-phosphate => UDP-glucose. UTP + D-Glucose 1-phosphate <=> Diphosphate + UDP-glucose (R00289, EC 2.7.7.9). Catalysed by UTP--glucose-1-phosphate uridylyltransferase: Ugp2 (126500875).

[GDP-Man biosynthesis, Man => GDP-Man (module M01015, complete in this genome)]
1) D-Mannose => D-Mannose 6-phosphate. ATP + D-Mannose <=> ADP + D-Mannose 6-phosphate (R01326, EC 2.7.1.1). Catalysed by hexokinase: Hk1, Hkdc1, Hk3, Hk2.
2) D-Mannose 6-phosphate <=> D-Mannose 1-phosphate (R01818, EC 5.4.2.8). Catalysed by phosphomannomutase: Pmm2 (126513329), Pmm1 (126515779).
3) D-Mannose 1-phosphate => GDP-mannose. GTP + D-Mannose 1-phosphate <=> Diphosphate + GDP-mannose (R00885, EC 2.7.7.13). Catalysed by mannose-1-phosphate guanylyltransferase: Gmppb (126499811), Gmppa (126512971).

[UDP-Gal biosynthesis, Gal => UDP-Gal (module M00554, complete in this genome)]
1) alpha-D-Galactose => alpha-D-Galactose 1-phosphate. ATP + alpha-D-Galactose <=> ADP + alpha-D-Galactose 1-phosphate (R01092, EC 2.7.1.6). Catalysed by galactokinase: Galk1 (126500414).
2) alpha-D-Galactose 1-phosphate => UDP-alpha-D-galactose. UDP-glucose + alpha-D-Galactose 1-phosphate <=> D-Glucose 1-phosphate + UDP-alpha-D-galactose (R00955, EC 2.7.7.12). Catalysed by UDPglucose--hexose-1-phosphate uridylyltransferase: Galt (126509809).

[GDP-L-Fuc biosynthesis, GDP-Man => GDP-L-Fuc (module M01016, complete in this genome)]
1) GDP-mannose => GDP-4-dehydro-6-deoxy-D-mannose. GDP-mannose <=> GDP-4-dehydro-6-deoxy-D-mannose + H2O (R00888, EC 4.2.1.47). Catalysed by GDPmannose 4,6-dehydratase: Gmds (126501698).
2) GDP-4-dehydro-6-deoxy-D-mannose => GDP-L-fucose. GDP-L-fucose + NADP+ <=> GDP-4-dehydro-6-deoxy-D-mannose + NADPH + H+ (R05692, EC 1.1.1.271). Catalysed by GDP-L-fucose synthase: Gfus (126503413).

[GDP-L-Fuc biosynthesis, L-Fuc => GDP-L-Fuc (module M01001, complete in this genome)]
1) L-Fucose => L-Fucose 1-phosphate. ATP + L-Fucose <=> ADP + L-Fucose 1-phosphate (R03161, EC 2.7.1.52). Catalysed by fucokinase: Fcsk (126503037).
2) L-Fucose 1-phosphate => GDP-L-fucose. GTP + L-Fucose 1-phosphate <=> Diphosphate + GDP-L-fucose (R01951, EC 2.7.7.30). Catalysed by fucose-1-phosphate guanylyltransferase: Fpgt (126506166).

[UDP-Xyl/L-Ara biosynthesis, UDP-Glc => UDP-Xyl => UDP-L-Ala (module M00997, partly present)]
1) UDP-glucose => UDP-glucuronate. UDP-glucose + H2O + 2 NAD+ <=> UDP-glucuronate + 2 NADH + 2 H+ (R00286, EC 1.1.1.22). Catalysed by UDPglucose 6-dehydrogenase: 126488712, Ugdh (126506253).
2) UDP-glucuronate => UDP-D-xylose. UDP-glucuronate <=> UDP-D-xylose + CO2 (R01384, EC 4.1.1.35). Catalysed by UDP-glucuronate decarboxylase: Uxs1 (126512648).
3) UDP-D-xylose <=> UDP-L-arabinose. Reaction R01473. No gene is listed for this step.

[Further reactions]
dTDP-glucose => dTDP-4-oxo-6-deoxy-D-glucose. dTDP-glucose <=> dTDP-4-oxo-6-deoxy-D-glucose + H2O (R06513, EC 4.2.1.46). Catalysed by dTDP-glucose 4,6-dehydratase: Tgds (126506666).
D-Fructose 6-phosphate <=> D-Mannose 6-phosphate. D-Mannose 6-phosphate <=> D-Fructose 6-phosphate (R00772, EC 5.3.1.8). Catalysed by mannose-6-phosphate isomerase: Mpi (126507540).
N-Acetyl-alpha-D-galactosamine 1-phosphate => UDP-N-acetyl-D-galactosamine. UTP + N-Acetyl-alpha-D-galactosamine 1-phosphate <=> Diphosphate + UDP-N-acetyl-D-galactosamine (R10183, EC 2.7.7.83). Catalysed by UDP-N-acetylglucosamine/UDP-N-acetylgalactosamine diphosphorylase: Uap1l1, Uap1.
D-Mannose 6-phosphate => 3-Deoxy-D-glycero-D-galacto-non-2-ulopyranosonate 9-phosphate. Phosphoenolpyruvate + D-Mannose 6-phosphate + H2O <=> 3-Deoxy-D-glycero-D-galacto-non-2-ulopyranosonate 9-phosphate + Orthophosphate (R11439, EC 2.5.1.132). Catalysed by sialic acid synthase: Nans.
3-Deoxy-D-glycero-D-galacto-non-2-ulopyranosonate => CMP-3-deoxy-D-glycero-D-galacto-non-2-ulopyranosonate. CTP + 3-Deoxy-D-glycero-D-galacto-non-2-ulopyranosonate <=> Diphosphate + CMP-3-deoxy-D-glycero-D-galacto-non-2-ulopyranosonate (R11441, EC 2.7.7.92). Catalysed by N-acylneuraminate/3-deoxy-D-glycero-D-galacto-nononate cytidylyltransferase: Cmas.
myo-Inositol => D-Glucuronate. myo-Inositol + Oxygen <=> D-Glucuronate + H2O (R01184, EC 1.13.99.1). Catalysed by inositol oxygenase: Miox (126493316).
N-Acetyl-D-glucosamine => N-Acetyl-D-glucosamine 6-phosphate. ATP + N-Acetyl-D-glucosamine <=> ADP + N-Acetyl-D-glucosamine 6-phosphate (R01201, EC 2.7.1.59). Catalysed by N-acetylglucosamine kinase: Nagk (126515586).
UDP-glucose <=> UDP-alpha-D-galactose (R00291, EC 5.1.3.2). Catalysed by UDP-glucose 4-epimerase: Gale (126509014).
alpha-D-Glucose 6-phosphate <=> D-Fructose 6-phosphate (R13199, EC 5.3.1.9). Catalysed by glucose-6-phosphate isomerase: Gpi (126486646).
D-Fructose => D-Fructose 6-phosphate. ATP + D-Fructose <=> ADP + D-Fructose 6-phosphate (R00760, EC 2.7.1.1). Catalysed by hexokinase: Hk1, Hkdc1, Hk3, Hk2.
D-Glucosamine => D-Glucosamine 6-phosphate. ATP + D-Glucosamine <=> ADP + D-Glucosamine 6-phosphate (R01961, EC 2.7.1.1). Catalysed by hexokinase: Hk1, Hkdc1, Hk3, Hk2.
N-Acetyl-D-galactosamine => N-Acetyl-alpha-D-galactosamine 1-phosphate. N-Acetyl-D-galactosamine + ATP <=> N-Acetyl-alpha-D-galactosamine 1-phosphate + ADP (R08967, EC 2.7.1.157). Catalysed by N-acetylgalactosamine kinase: Galk2 (126495380).

[Modules complete in this genome]
UDP-Glc biosynthesis, Glc => UDP-Glc (M00549)
UDP-Gal biosynthesis, Gal => UDP-Gal (M00554)
UDP-GlcNAc biosynthesis, eukaryotes, Fru-6P => UDP-GlcNAc (M00892)
CMP-Neu5Ac/Neu5Gc biosynthesis, animals, UDP-GlcNAc => CMP-Neu5Ac => CMP-Neu5Gc (M00955)
GDP-L-Fuc biosynthesis, GDP-Man => GDP-L-Fuc (M01016)
UDP-GlcNAc biosynthesis, GlcNAc => UDP-GlcNAc (M01003)
GDP-Man biosynthesis, Man => GDP-Man (M01015)
GDP-L-Fuc biosynthesis, L-Fuc => GDP-L-Fuc (M01001)
GDP-Man biosynthesis, Fru-6P => GDP-Man (M01000)
